A KEGG organism pathway
Organism: Flavobacterium ammonificans (Prokaryotes > Bacteria > Bacteroidota > Flavobacterium) (part 1 of 2)
Projected from a reference pathway through KEGG orthologs, so not all of it need apply to this organism.

## Reaction sequence 1
1) Pyruvate <=> (S)-2-Acetolactate. (S)-2-Acetolactate + CO2 <=> 2 Pyruvate (R00226, EC 2.2.1.6). Catalysed by acetolactate synthase I/II/III large subunit: ilvB (SHINM13_17200); acetolactate synthase I/III small subunit: ilvH (SHINM13_17190).
2) (S)-2-Acetolactate <=> 3-Hydroxy-3-methyl-2-oxobutanoic acid (R05071, EC 1.1.1.86). Catalysed by ketol-acid reductoisomerase: ilvC (SHINM13_17180).
3) 3-Hydroxy-3-methyl-2-oxobutanoic acid <=> (R)-2,3-Dihydroxy-3-methylbutanoate. (R)-2,3-Dihydroxy-3-methylbutanoate + NADP+ <=> 3-Hydroxy-3-methyl-2-oxobutanoic acid + NADPH + H+ (R04440, EC 1.1.1.86). Catalysed by ketol-acid reductoisomerase: ilvC.
Alternative to steps 2-3: (S)-2-Acetolactate => (R)-2,3-Dihydroxy-3-methylbutanoate. (R)-2,3-Dihydroxy-3-methylbutanoate + NADP+ <=> (S)-2-Acetolactate + NADPH + H+ (R04439, EC 1.1.1.86). Catalysed by ketol-acid reductoisomerase: ilvC.
4) (R)-2,3-Dihydroxy-3-methylbutanoate <=> 3-Methyl-2-oxobutanoic acid. (R)-2,3-Dihydroxy-3-methylbutanoate <=> 3-Methyl-2-oxobutanoic acid + H2O (R04441, EC 4.2.1.9). Catalysed by dihydroxy-acid dehydratase: ilvD (SHINM13_17210).
5) 3-Methyl-2-oxobutanoic acid <=> L-Valine. L-Valine + 2-Oxoglutarate <=> 3-Methyl-2-oxobutanoic acid + L-Glutamate (R01214, EC 2.6.1.42). Catalysed by branched-chain amino acid aminotransferase: SHINM13_11710, SHINM13_13300.
6) New starting compound: 2-Oxobutanoate <=> (S)-2-Aceto-2-hydroxybutanoate. Pyruvate + 2-Oxobutanoate <=> (S)-2-Aceto-2-hydroxybutanoate + CO2 (R08648, EC 2.2.1.6). Catalysed by acetolactate synthase I/II/III large subunit: ilvB; acetolactate synthase I/III small subunit: ilvH.
7) (S)-2-Aceto-2-hydroxybutanoate <=> (R)-3-Hydroxy-3-methyl-2-oxopentanoate (R05069, EC 1.1.1.86). Catalysed by ketol-acid reductoisomerase: ilvC.
8) (R)-3-Hydroxy-3-methyl-2-oxopentanoate <=> (R)-2,3-Dihydroxy-3-methylpentanoate. (R)-2,3-Dihydroxy-3-methylpentanoate + NADP+ <=> (R)-3-Hydroxy-3-methyl-2-oxopentanoate + NADPH + H+ (R05068, EC 1.1.1.86). Catalysed by ketol-acid reductoisomerase: ilvC.
9) (R)-2,3-Dihydroxy-3-methylpentanoate <=> (S)-3-Methyl-2-oxopentanoic acid. (R)-2,3-Dihydroxy-3-methylpentanoate <=> (S)-3-Methyl-2-oxopentanoic acid + H2O (R05070, EC 4.2.1.9). Catalysed by dihydroxy-acid dehydratase: ilvD.
10) (S)-3-Methyl-2-oxopentanoic acid <=> L-Isoleucine. L-Isoleucine + 2-Oxoglutarate <=> (S)-3-Methyl-2-oxopentanoic acid + L-Glutamate (R02199, EC 2.6.1.42). Catalysed by branched-chain amino acid aminotransferase: SHINM13_11710, SHINM13_13300.

## Reaction sequence 2
1) 5-Phospho-alpha-D-ribose 1-diphosphate <=> 1-(5-Phospho-D-ribosyl)-ATP. 1-(5-Phospho-D-ribosyl)-ATP + Diphosphate <=> ATP + 5-Phospho-alpha-D-ribose 1-diphosphate (R01071, EC 2.4.2.17). Catalysed by ATP phosphoribosyltransferase: hisG (SHINM13_16880).
2) 1-(5-Phospho-D-ribosyl)-ATP <=> Phosphoribosyl-AMP. 1-(5-Phospho-D-ribosyl)-ATP + H2O <=> Phosphoribosyl-AMP + Diphosphate (R04035, EC 3.6.1.31). Catalysed by phosphoribosyl-AMP cyclohydrolase / phosphoribosyl-ATP pyrophosphohydrolase: hisIE (SHINM13_16960).
3) Phosphoribosyl-AMP <=> 5-(5-Phospho-D-ribosylaminoformimino)-1-(5-phosphoribosyl)-imidazole-4-carboxamide. Phosphoribosyl-AMP + H2O <=> 5-(5-Phospho-D-ribosylaminoformimino)-1-(5-phosphoribosyl)-imidazole-4-carboxamide (R04037, EC 3.5.4.19). Catalysed by phosphoribosyl-AMP cyclohydrolase / phosphoribosyl-ATP pyrophosphohydrolase: hisIE.
4) 5-(5-Phospho-D-ribosylaminoformimino)-1-(5-phosphoribosyl)-imidazole-4-carboxamide <=> N-(5'-Phospho-D-1'-ribulosylformimino)-5-amino-1-(5''-phospho-D-ribosyl)-4-imidazolecarboxamide (R04640, EC 5.3.1.16). Catalysed by phosphoribosylformimino-5-aminoimidazole carboxamide ribotide isomerase: hisA (SHINM13_16940).
5) N-(5'-Phospho-D-1'-ribulosylformimino)-5-amino-1-(5''-phospho-D-ribosyl)-4-imidazolecarboxamide <=> D-erythro-1-(Imidazol-4-yl)glycerol 3-phosphate. N-(5'-Phospho-D-1'-ribulosylformimino)-5-amino-1-(5''-phospho-D-ribosyl)-4-imidazolecarboxamide + L-Glutamine <=> D-erythro-1-(Imidazol-4-yl)glycerol 3-phosphate + 1-(5'-Phosphoribosyl)-5-amino-4-imidazolecarboxamide + L-Glutamate (R04558, EC 4.3.2.10). Catalysed by imidazole glycerol-phosphate synthase subunit HisF: hisF (SHINM13_16950); imidazole glycerol-phosphate synthase subunit HisH: hisH (SHINM13_16930).
6) D-erythro-1-(Imidazol-4-yl)glycerol 3-phosphate <=> 3-(Imidazol-4-yl)-2-oxopropyl phosphate. D-erythro-1-(Imidazol-4-yl)glycerol 3-phosphate <=> 3-(Imidazol-4-yl)-2-oxopropyl phosphate + H2O (R03457, EC 4.2.1.19). Catalysed by imidazoleglycerol-phosphate dehydratase / histidinol-phosphatase: hisB (SHINM13_16920).
7) 3-(Imidazol-4-yl)-2-oxopropyl phosphate <=> L-Histidinol phosphate. L-Histidinol phosphate + 2-Oxoglutarate <=> 3-(Imidazol-4-yl)-2-oxopropyl phosphate + L-Glutamate (R03243, EC 2.6.1.9). Catalysed by histidinol-phosphate aminotransferase: hisC (SHINM13_16900).
8) L-Histidinol phosphate <=> L-Histidinol. L-Histidinol phosphate + H2O <=> L-Histidinol + Orthophosphate (R03013, EC 3.1.3.15). Catalysed by imidazoleglycerol-phosphate dehydratase / histidinol-phosphatase: hisB.
9) L-Histidinol <=> L-Histidinal. L-Histidinol + NAD+ <=> L-Histidinal + NADH + H+ (R03012, EC 1.1.1.23). Catalysed by histidinol dehydrogenase: hisD (SHINM13_16890).
10) L-Histidinal <=> L-Histidine. L-Histidinal + H2O + NAD+ <=> L-Histidine + NADH + H+ (R01163, EC 1.1.1.23). Catalysed by histidinol dehydrogenase: hisD.

## Reaction sequence 3
1) L-Glutamate <=> L-Glutamyl-tRNA(Glu). tRNA(Glu) + L-Glutamate + ATP <=> L-Glutamyl-tRNA(Glu) + Diphosphate + AMP (R05578, EC 6.1.1.17). Catalysed by glutamyl-tRNA synthetase: gltX (SHINM13_05830).
2) L-Glutamyl-tRNA(Glu) <=> (S)-4-Amino-5-oxopentanoate. L-Glutamyl-tRNA(Glu) + NADPH + H+ <=> (S)-4-Amino-5-oxopentanoate + tRNA(Glu) + NADP+ (R04109, EC 1.2.1.70). Catalysed by glutamyl-tRNA reductase: hemA (SHINM13_04880).
3) (S)-4-Amino-5-oxopentanoate <=> 5-Aminolevulinate. 5-Aminolevulinate <=> (S)-4-Amino-5-oxopentanoate (R02272, EC 5.4.3.8). Catalysed by glutamate-1-semialdehyde 2,1-aminomutase: hemL (SHINM13_00560).
4) 5-Aminolevulinate <=> Porphobilinogen. 2 5-Aminolevulinate <=> Porphobilinogen + 2 H2O (R00036, EC 4.2.1.24). Catalysed by porphobilinogen synthase: hemB (SHINM13_04830).
5) Porphobilinogen <=> Hydroxymethylbilane. 4 Porphobilinogen + H2O <=> Hydroxymethylbilane + 4 Ammonia (R00084, EC 2.5.1.61). Catalysed by hydroxymethylbilane synthase: hemC (SHINM13_04870).
6) Hydroxymethylbilane <=> Uroporphyrinogen III. Hydroxymethylbilane <=> Uroporphyrinogen III + H2O (R03165, EC 4.2.1.75). Catalysed by uroporphyrinogen-III synthase: SHINM13_03260, hemD (SHINM13_04860).
7) Uroporphyrinogen III <=> Coproporphyrinogen III. Uroporphyrinogen III <=> Coproporphyrinogen III + 4 CO2 (R03197, EC 4.1.1.37). Catalysed by uroporphyrinogen decarboxylase: hemE (SHINM13_04850).
8) Coproporphyrinogen III <=> Protoporphyrinogen IX. Coproporphyrinogen III + Oxygen <=> Protoporphyrinogen IX + 2 CO2 + 2 H2O (R03220, EC 1.3.3.3). Catalysed by coproporphyrinogen III oxidase: hemF (SHINM13_04840). Alternatively: Coproporphyrinogen III + 2 S-Adenosyl-L-methionine <=> Protoporphyrinogen IX + 2 CO2 + 2 L-Methionine + 2 5'-Deoxyadenosine (R06895, EC 1.3.98.3). Catalysed by oxygen-independent coproporphyrinogen III oxidase: hemN (SHINM13_19010).
9) Protoporphyrinogen IX => Protoporphyrin. Protoporphyrinogen IX + 3 Acceptor <=> Protoporphyrin + 3 Reduced acceptor (R12605, EC 1.3.99.-). Catalysed by protoporphyrinogen IX oxidase: SHINM13_04910.
10) Protoporphyrin <=> Heme. Protoporphyrin + Fe2+ <=> Heme + 2 H+ (R00310, EC 4.98.1.1). Catalysed by protoporphyrin/coproporphyrin ferrochelatase: hemH (SHINM13_04900).

## Reaction sequence 4
1) L-Aspartate <=> 4-Phospho-L-aspartate. ATP + L-Aspartate <=> ADP + 4-Phospho-L-aspartate (R00480, EC 2.7.2.4). Catalysed by aspartate kinase: lysC (SHINM13_02790); bifunctional aspartokinase / homoserine dehydrogenase 1: thrA_1 (SHINM13_09070), thrA_2 (SHINM13_18080).
2) 4-Phospho-L-aspartate <=> L-Aspartate 4-semialdehyde. L-Aspartate 4-semialdehyde + Orthophosphate + NADP+ <=> 4-Phospho-L-aspartate + NADPH + H+ (R02291, EC 1.2.1.11). Catalysed by aspartate-semialdehyde dehydrogenase: asd (SHINM13_07960).
3) L-Aspartate 4-semialdehyde <=> (2S,4S)-4-Hydroxy-2,3,4,5-tetrahydrodipicolinate. L-Aspartate 4-semialdehyde + Pyruvate <=> (2S,4S)-4-Hydroxy-2,3,4,5-tetrahydrodipicolinate + H2O (R10147, EC 4.3.3.7). Catalysed by 4-hydroxy-tetrahydrodipicolinate synthase: dapA (SHINM13_15710).
4) (2S,4S)-4-Hydroxy-2,3,4,5-tetrahydrodipicolinate <=> 2,3,4,5-Tetrahydrodipicolinate. 2,3,4,5-Tetrahydrodipicolinate + NAD+ + H2O <=> (2S,4S)-4-Hydroxy-2,3,4,5-tetrahydrodipicolinate + NADH + H+ (R04198, EC 1.17.1.8). Catalysed by 4-hydroxy-tetrahydrodipicolinate reductase: dapB (SHINM13_11520). Alternatively: 2,3,4,5-Tetrahydrodipicolinate + NADP+ + H2O <=> (2S,4S)-4-Hydroxy-2,3,4,5-tetrahydrodipicolinate + NADPH + H+ (R04199, EC 1.17.1.8). Catalysed by 4-hydroxy-tetrahydrodipicolinate reductase: dapB.
5) 2,3,4,5-Tetrahydrodipicolinate <=> LL-2,6-Diaminoheptanedioate. LL-2,6-Diaminoheptanedioate + 2-Oxoglutarate <=> 2,3,4,5-Tetrahydrodipicolinate + L-Glutamate + H2O (R07613, EC 2.6.1.83). Catalysed by LL-diaminopimelate aminotransferase: aspC3 (SHINM13_09240).
6) LL-2,6-Diaminoheptanedioate <=> meso-2,6-Diaminoheptanedioate (R02735, EC 5.1.1.7). Catalysed by diaminopimelate epimerase: dapF (SHINM13_00120).
7) meso-2,6-Diaminoheptanedioate <=> L-Lysine. meso-2,6-Diaminoheptanedioate <=> L-Lysine + CO2 (R00451, EC 4.1.1.20). Catalysed by diaminopimelate decarboxylase: SHINM13_12840.

## Reaction sequence 5
1) Chorismate <=> Anthranilate. Chorismate + Ammonia <=> Anthranilate + Pyruvate + H2O (R00985, EC 4.1.3.27). Catalysed by anthranilate synthase component I: trpE (SHINM13_18630); anthranilate synthase component II: pabA (SHINM13_18640). Alternatively: Chorismate + L-Glutamine <=> Anthranilate + Pyruvate + L-Glutamate (R00986, EC 4.1.3.27). Catalysed by anthranilate synthase component I: trpE; anthranilate synthase component II: pabA.
2) Anthranilate <=> N-(5-Phospho-D-ribosyl)anthranilate. N-(5-Phospho-D-ribosyl)anthranilate + Diphosphate <=> Anthranilate + 5-Phospho-alpha-D-ribose 1-diphosphate (R01073, EC 2.4.2.18). Catalysed by anthranilate phosphoribosyltransferase: trpD (SHINM13_18650).
3) N-(5-Phospho-D-ribosyl)anthranilate <=> 1-(2-Carboxyphenylamino)-1-deoxy-D-ribulose 5-phosphate (R03509, EC 5.3.1.24). Catalysed by phosphoribosylanthranilate isomerase: trpF (SHINM13_18670).
4) 1-(2-Carboxyphenylamino)-1-deoxy-D-ribulose 5-phosphate <=> Indoleglycerol phosphate. 1-(2-Carboxyphenylamino)-1-deoxy-D-ribulose 5-phosphate <=> Indoleglycerol phosphate + CO2 + H2O (R03508, EC 4.1.1.48). Catalysed by indole-3-glycerol phosphate synthase: trpC (SHINM13_18660).
5) Indoleglycerol phosphate <=> L-Tryptophan. L-Serine + Indoleglycerol phosphate <=> L-Tryptophan + D-Glyceraldehyde 3-phosphate + H2O (R02722, EC 4.2.1.20). Catalysed by tryptophan synthase alpha chain: trpA (SHINM13_18690); tryptophan synthase beta chain: trpB (SHINM13_18680).

## Reaction sequence 6
1) L-Aspartate <=> 4-Phospho-L-aspartate. Reaction R00480 (lysC, thrA_1, thrA_2), as in step 1 of reaction sequence 4.
2) 4-Phospho-L-aspartate <=> L-Aspartate 4-semialdehyde. Reaction R02291 (asd), as in step 2 of reaction sequence 4.
3) L-Aspartate 4-semialdehyde <=> L-Homoserine. L-Homoserine + NAD+ <=> L-Aspartate 4-semialdehyde + NADH + H+ (R01773, EC 1.1.1.3). Catalysed by bifunctional aspartokinase / homoserine dehydrogenase 1: thrA_1, thrA_2. Alternatively: L-Homoserine + NADP+ <=> L-Aspartate 4-semialdehyde + NADPH + H+ (R01775, EC 1.1.1.3). Catalysed by bifunctional aspartokinase / homoserine dehydrogenase 1: thrA_1, thrA_2.
4) L-Homoserine <=> O-Phospho-L-homoserine. ATP + L-Homoserine <=> ADP + O-Phospho-L-homoserine (R01771, EC 2.7.1.39). Catalysed by homoserine kinase: thrB (SHINM13_18090).
5) O-Phospho-L-homoserine <=> L-Threonine. O-Phospho-L-homoserine + H2O <=> L-Threonine + Orthophosphate (R01466, EC 4.2.3.1). Catalysed by threonine synthase: SHINM13_18100.

## Reaction sequence 7
1) 3-Methyl-2-oxobutanoic acid + Acetyl-CoA <=> alpha-Isopropylmalate. alpha-Isopropylmalate + CoA <=> Acetyl-CoA + 3-Methyl-2-oxobutanoic acid + H2O (R01213, EC 2.3.3.13). Catalysed by 2-isopropylmalate synthase: SHINM13_17230.
2) alpha-Isopropylmalate <=> (2R,3S)-3-Isopropylmalate. alpha-Isopropylmalate <=> 2-Isopropylmaleate + H2O (R03968, EC 4.2.1.33). Catalysed by 3-isopropylmalate/(R)-2-methylmalate dehydratase large subunit: leuC (SHINM13_08130); 3-isopropylmalate/(R)-2-methylmalate dehydratase small subunit: SHINM13_08120. Then: (2R,3S)-3-Isopropylmalate <=> 2-Isopropylmaleate + H2O (R04001, EC 4.2.1.33). Catalysed by 3-isopropylmalate/(R)-2-methylmalate dehydratase large subunit: leuC; 3-isopropylmalate/(R)-2-methylmalate dehydratase small subunit: SHINM13_08120.
3) (2R,3S)-3-Isopropylmalate => 4-Methyl-2-oxopentanoate. (2R,3S)-3-Isopropylmalate + NAD+ <=> (2S)-2-Isopropyl-3-oxosuccinate + NADH + H+ (R04426, EC 1.1.1.85). Catalysed by 3-isopropylmalate dehydrogenase: leuB_2 (SHINM13_08100), leuB_3 (SHINM13_17220). Then: 4-Methyl-2-oxopentanoate + CO2 <=> (2S)-2-Isopropyl-3-oxosuccinate (R01652). Non-enzymatic.

## Reaction sequence 8
1) D-Glucose 1-phosphate <=> dTDP-glucose. dTTP + D-Glucose 1-phosphate <=> Diphosphate + dTDP-glucose (R02328, EC 2.7.7.24). Catalysed by glucose-1-phosphate thymidylyltransferase: SHINM13_05320, rmlA (SHINM13_10830).
2) dTDP-glucose <=> dTDP-4-oxo-6-deoxy-D-glucose. dTDP-glucose <=> dTDP-4-oxo-6-deoxy-D-glucose + H2O (R06513, EC 4.2.1.46). Catalysed by dTDP-glucose 4,6-dehydratase: SHINM13_05630, rmlB (SHINM13_10810).
3) dTDP-4-oxo-6-deoxy-D-glucose <=> dTDP-4-dehydro-beta-L-rhamnose (R06514, EC 5.1.3.13). Catalysed by dTDP-4-dehydrorhamnose 3,5-epimerase: rmlC (SHINM13_10760).
4) dTDP-4-dehydro-beta-L-rhamnose <=> dTDP-L-rhamnose. dTDP-L-rhamnose + NADP+ <=> dTDP-4-dehydro-beta-L-rhamnose + NADPH + H+ (R02777, EC 1.1.1.133). Catalysed by dTDP-4-dehydrorhamnose reductase: SHINM13_10800.

## Reaction sequence 9
1) Lycopene <=> gamma-Carotene (R05341, EC 5.5.1.19). Catalysed by lycopene beta-cyclase: crtY (SHINM13_04690).
2) gamma-Carotene <=> beta-Carotene (R03824, EC 5.5.1.19). Catalysed by lycopene beta-cyclase: crtY.
3) beta-Carotene <=> beta-Cryptoxanthin. beta-Carotene + 2 Reduced ferredoxin + H+ + Oxygen <=> beta-Cryptoxanthin + 2 Oxidized ferredoxin + H2O (R07558, EC 1.14.15.24). Catalysed by beta-carotene 3-hydroxylase: crtZ (SHINM13_12070).
4) beta-Cryptoxanthin <=> Zeaxanthin. beta-Cryptoxanthin + 2 Reduced ferredoxin + H+ + Oxygen <=> Zeaxanthin + 2 Oxidized ferredoxin + H2O (R07559, EC 1.14.15.24). Catalysed by beta-carotene 3-hydroxylase: crtZ.

## Reaction sequence 10
1) Dimethylallyl diphosphate + Isopentenyl diphosphate <=> Geranyl diphosphate. Dimethylallyl diphosphate + Isopentenyl diphosphate <=> Diphosphate + Geranyl diphosphate (R01658, EC 2.5.1.1). Catalysed by geranylgeranyl diphosphate synthase, type II: SHINM13_07810.
2) Geranyl diphosphate + Isopentenyl diphosphate <=> trans,trans-Farnesyl diphosphate. Geranyl diphosphate + Isopentenyl diphosphate <=> Diphosphate + trans,trans-Farnesyl diphosphate (R02003, EC 2.5.1.10). Catalysed by geranylgeranyl diphosphate synthase, type II: SHINM13_07810.
3) trans,trans-Farnesyl diphosphate + Isopentenyl diphosphate <=> Geranylgeranyl diphosphate. trans,trans-Farnesyl diphosphate + Isopentenyl diphosphate <=> Diphosphate + Geranylgeranyl diphosphate (R02061, EC 2.5.1.29). Catalysed by geranylgeranyl diphosphate synthase, type II: SHINM13_07810.

## Reaction sequence 11 (genes listed for only part of it)
1) GTP <=> 2,5-Diamino-6-(5-phospho-D-ribosylamino)pyrimidin-4(3H)-one. GTP + 4 H2O <=> Formate + 2,5-Diamino-6-(5-phospho-D-ribosylamino)pyrimidin-4(3H)-one + 2 Orthophosphate (R00425, EC 3.5.4.25). Catalysed by 3,4-dihydroxy 2-butanone 4-phosphate synthase / GTP cyclohydrolase II: ribBA (SHINM13_14990).
2) 2,5-Diamino-6-(5-phospho-D-ribosylamino)pyrimidin-4(3H)-one <=> 5-Amino-6-(5'-phosphoribosylamino)uracil. 2,5-Diamino-6-(5-phospho-D-ribosylamino)pyrimidin-4(3H)-one + H2O <=> 5-Amino-6-(5'-phosphoribosylamino)uracil + Ammonia (R03459, EC 3.5.4.26). Catalysed by diaminohydroxyphosphoribosylaminopyrimidine deaminase / 5-amino-6-(5-phosphoribosylamino)uracil reductase: ribD (SHINM13_20900).
3) 5-Amino-6-(5'-phosphoribosylamino)uracil <=> 5-Amino-6-(5'-phospho-D-ribitylamino)uracil. 5-Amino-6-(5'-phospho-D-ribitylamino)uracil + NADP+ <=> 5-Amino-6-(5'-phosphoribosylamino)uracil + NADPH + H+ (R03458, EC 1.1.1.193). Catalysed by diaminohydroxyphosphoribosylaminopyrimidine deaminase / 5-amino-6-(5-phosphoribosylamino)uracil reductase: ribD.
4) 5-Amino-6-(5'-phospho-D-ribitylamino)uracil <=> 5-Amino-6-(1-D-ribitylamino)uracil. Reaction R07280. No gene is listed for this step.
5) New starting compound: D-Ribulose 5-phosphate <=> L-3,4-Dihydroxybutan-2-one 4-phosphate. D-Ribulose 5-phosphate <=> L-3,4-Dihydroxybutan-2-one 4-phosphate + Formate (R07281, EC 4.1.99.12). Catalysed by 3,4-dihydroxy 2-butanone 4-phosphate synthase / GTP cyclohydrolase II: ribBA.
6) 5-Amino-6-(1-D-ribitylamino)uracil + L-3,4-Dihydroxybutan-2-one 4-phosphate <=> 6,7-Dimethyl-8-(D-ribityl)lumazine. 5-Amino-6-(1-D-ribitylamino)uracil + L-3,4-Dihydroxybutan-2-one 4-phosphate <=> 6,7-Dimethyl-8-(D-ribityl)lumazine + 2 H2O + Orthophosphate (R04457, EC 2.5.1.78). Catalysed by 6,7-dimethyl-8-ribityllumazine synthase: ribH (SHINM13_11450).
7) 6,7-Dimethyl-8-(D-ribityl)lumazine <=> Riboflavin. 2 6,7-Dimethyl-8-(D-ribityl)lumazine <=> Riboflavin + 5-Amino-6-(1-D-ribitylamino)uracil (R00066, EC 2.5.1.9). Catalysed by riboflavin synthase: ribE (SHINM13_03630).
8) Riboflavin <=> FMN. ATP + Riboflavin <=> ADP + FMN (R00549, EC 2.7.1.26). Catalysed by riboflavin kinase / FMN adenylyltransferase: ribF (SHINM13_07420).
9) FMN <=> FAD. ATP + FMN <=> Diphosphate + FAD (R00161, EC 2.7.7.2). Catalysed by riboflavin kinase / FMN adenylyltransferase: ribF.

## Reaction sequence 12 (genes listed for only part of it)
1) Chorismate <=> Isochorismate (R01717, EC 5.4.4.2). Catalysed by isochorismate synthase: menF (SHINM13_13540).
2) Isochorismate <=> 2-Succinyl-5-enolpyruvyl-6-hydroxy-3-cyclohexene-1-carboxylate. Isochorismate + 2-Oxoglutarate <=> 2-Succinyl-5-enolpyruvyl-6-hydroxy-3-cyclohexene-1-carboxylate + CO2 (R08165, EC 2.2.1.9). Catalysed by 2-succinyl-5-enolpyruvyl-6-hydroxy-3-cyclohexene-1-carboxylate synthase: menD (SHINM13_16240).
3) 2-Succinyl-5-enolpyruvyl-6-hydroxy-3-cyclohexene-1-carboxylate <=> (1R,6R)-6-Hydroxy-2-succinylcyclohexa-2,4-diene-1-carboxylate. Reaction R08166. No gene is listed for this step.
4) (1R,6R)-6-Hydroxy-2-succinylcyclohexa-2,4-diene-1-carboxylate <=> 2-Succinylbenzoate. 2-Succinylbenzoate + H2O <=> (1R,6R)-6-Hydroxy-2-succinylcyclohexa-2,4-diene-1-carboxylate (R04031, EC 4.2.1.113). Catalysed by o-succinylbenzoate synthase: menC (SHINM13_14010).
5) 2-Succinylbenzoate <=> 2-Succinylbenzoyl-CoA. ATP + 2-Succinylbenzoate + CoA <=> AMP + Diphosphate + 2-Succinylbenzoyl-CoA (R04030, EC 6.2.1.26). Catalysed by o-succinylbenzoate---CoA ligase: menE (SHINM13_14090).
6) 2-Succinylbenzoyl-CoA <=> 1,4-Dihydroxy-2-naphthoyl-CoA. 2-Succinylbenzoyl-CoA <=> 1,4-Dihydroxy-2-naphthoyl-CoA + H2O (R07263, EC 4.1.3.36). Catalysed by naphthoate synthase: menB (SHINM13_13980).
7) 1,4-Dihydroxy-2-naphthoyl-CoA <=> 1,4-Dihydroxy-2-naphthoate. 1,4-Dihydroxy-2-naphthoyl-CoA + H2O <=> 1,4-Dihydroxy-2-naphthoate + CoA (R07262, EC 3.1.2.28). Catalysed by 1,4-dihydroxy-2-naphthoyl-CoA hydrolase: SHINM13_13530.
8) 1,4-Dihydroxy-2-naphthoate + all-trans-Polyprenyl diphosphate <=> Demethylmenaquinol. all-trans-Polyprenyl diphosphate + 1,4-Dihydroxy-2-naphthoate <=> Demethylmenaquinol + Diphosphate + CO2 (R10757, EC 2.5.1.74). Catalysed by 1,4-dihydroxy-2-naphthoate polyprenyltransferase: menA (SHINM13_13990).
9) Demethylmenaquinol <=> Menaquinol. Demethylmenaquinol + S-Adenosyl-L-methionine <=> Menaquinol + S-Adenosyl-L-homocysteine (R09736, EC 2.1.1.163). Catalysed by demethylmenaquinone methyltransferase / 2-methoxy-6-polyprenyl-1,4-benzoquinol methylase: menG (SHINM13_08910).

## Reaction sequence 13 (genes listed for only part of it)
1) L-Glutamyl-tRNA(Glu) <=> (S)-4-Amino-5-oxopentanoate. Reaction R04109 (hemA), as in step 2 of reaction sequence 3.
2) (S)-4-Amino-5-oxopentanoate <=> 5-Aminolevulinate. Reaction R02272 (hemL), as in step 3 of reaction sequence 3.
3) 5-Aminolevulinate <=> Porphobilinogen. Reaction R00036 (hemB), as in step 4 of reaction sequence 3.
4) Porphobilinogen <=> Hydroxymethylbilane. Reaction R00084 (hemC), as in step 5 of reaction sequence 3.
5) Hydroxymethylbilane <=> Uroporphyrinogen III. Reaction R03165 (SHINM13_03260, hemD), as in step 6 of reaction sequence 3.
6) Uroporphyrinogen III <=> Precorrin 2. 2 S-Adenosyl-L-methionine + Uroporphyrinogen III <=> 2 S-Adenosyl-L-homocysteine + Precorrin 2 (R03194, EC 2.1.1.107). Catalysed by uroporphyrin-III C-methyltransferase: SHINM13_09160.
7) Precorrin 2 <=> Sirohydrochlorin. Precorrin 2 + NAD+ <=> Sirohydrochlorin + NADH + H+ (R03947, EC 1.3.1.76). Catalysed by precorrin-2 dehydrogenase: SHINM13_09170.
8) Sirohydrochlorin <=> Siroheme. Reaction R02864. No gene is listed for this step.

## Reaction sequence 14 (genes listed for only part of it)
1) Phosphoenolpyruvate + D-Erythrose 4-phosphate <=> 2-Dehydro-3-deoxy-D-arabino-heptonate 7-phosphate. Reaction R01826. No gene is listed for this step.
2) 2-Dehydro-3-deoxy-D-arabino-heptonate 7-phosphate <=> 3-Dehydroquinate. 2-Dehydro-3-deoxy-D-arabino-heptonate 7-phosphate <=> 3-Dehydroquinate + Orthophosphate (R03083, EC 4.2.3.4). Catalysed by 3-dehydroquinate synthase: aroB (SHINM13_17350).
3) 3-Dehydroquinate <=> 3-Dehydroshikimate. 3-Dehydroquinate <=> 3-Dehydroshikimate + H2O (R03084, EC 4.2.1.10). Catalysed by 3-dehydroquinate dehydratase II: aroQ (SHINM13_11810).
4) 3-Dehydroshikimate <=> Shikimate. Reaction R02413. No gene is listed for this step.
5) Shikimate <=> Shikimate 3-phosphate. ATP + Shikimate <=> ADP + Shikimate 3-phosphate (R02412, EC 2.7.1.71). Catalysed by shikimate kinase: aroK (SHINM13_12260).
6) Shikimate 3-phosphate <=> 5-O-(1-Carboxyvinyl)-3-phosphoshikimate. Phosphoenolpyruvate + Shikimate 3-phosphate <=> Orthophosphate + 5-O-(1-Carboxyvinyl)-3-phosphoshikimate (R03460, EC 2.5.1.19). Catalysed by 3-phosphoshikimate 1-carboxyvinyltransferase: aroA (SHINM13_09310).
7) 5-O-(1-Carboxyvinyl)-3-phosphoshikimate <=> Chorismate. 5-O-(1-Carboxyvinyl)-3-phosphoshikimate <=> Chorismate + Orthophosphate (R01714, EC 4.2.3.5). Catalysed by chorismate synthase: aroC (SHINM13_17750).

## Reaction sequence 15 (genes listed for only part of it)
1) Acetyl-CoA <=> Acetoacetyl-CoA. 2 Acetyl-CoA <=> CoA + Acetoacetyl-CoA (R00238, EC 2.3.1.16, 2.3.1.9). Catalysed by acetyl-CoA C-acetyltransferase: SHINM13_18000; acetyl-CoA acyltransferase: SHINM13_13440.
2) Acetoacetyl-CoA + Acetyl-CoA <=> (S)-3-Hydroxy-3-methylglutaryl-CoA. (S)-3-Hydroxy-3-methylglutaryl-CoA + CoA <=> Acetyl-CoA + H2O + Acetoacetyl-CoA (R01978, EC 2.3.3.10). Catalysed by hydroxymethylglutaryl-CoA synthase: SHINM13_03870.
3) (S)-3-Hydroxy-3-methylglutaryl-CoA <=> (R)-Mevalonate. Reaction R02082. No gene is listed for this step.
4) (R)-Mevalonate <=> (R)-5-Phosphomevalonate. ATP + (R)-Mevalonate <=> ADP + (R)-5-Phosphomevalonate (R02245, EC 2.7.1.36). Catalysed by mevalonate kinase: mvaK (SHINM13_08300).
5) (R)-5-Phosphomevalonate <=> (R)-5-Diphosphomevalonate. Reaction R03245. No gene is listed for this step.
6) (R)-5-Diphosphomevalonate <=> Isopentenyl diphosphate. ATP + (R)-5-Diphosphomevalonate <=> ADP + Orthophosphate + Isopentenyl diphosphate + CO2 (R01121, EC 4.1.1.33). Catalysed by diphosphomevalonate decarboxylase: mvaD (SHINM13_08310).
7) Isopentenyl diphosphate <=> Dimethylallyl diphosphate (R01123, EC 5.3.3.2). Catalysed by isopentenyl-diphosphate Delta-isomerase: idi (SHINM13_10990).

## Reaction sequence 16 (genes listed for only part of it)
1) Acetyl-CoA + Oxaloacetate <=> Citrate. Citrate + CoA <=> Acetyl-CoA + H2O + Oxaloacetate (R00351, EC 2.3.3.1). Catalysed by citrate synthase: gltA (SHINM13_10350).
2) Citrate <=> cis-Aconitate. Citrate <=> cis-Aconitate + H2O (R01325, EC 4.2.1.3). Catalysed by aconitate hydratase 2 / 2-methylisocitrate dehydratase: acnB (SHINM13_00190).
3) cis-Aconitate <=> Isocitrate. Isocitrate <=> cis-Aconitate + H2O (R01900, EC 4.2.1.3). Catalysed by aconitate hydratase 2 / 2-methylisocitrate dehydratase: acnB.
4) Isocitrate <=> Glyoxylate. Reaction R00479. No gene is listed for this step.
5) Acetyl-CoA + Glyoxylate => (S)-Malate. Reaction R00472 or R00473 then R10612. No gene is listed for this step.
6) (S)-Malate <=> Oxaloacetate. (S)-Malate + NAD+ <=> Oxaloacetate + NADH + H+ (R00342, EC 1.1.1.37). Catalysed by malate dehydrogenase: mdh (SHINM13_20570).

## Reaction sequence 17 (genes listed for only part of it)
1) L-Valine <=> 3-Methyl-2-oxobutanoic acid. Reaction R01214 (SHINM13_11710, SHINM13_13300), as in step 5 of reaction sequence 1.
2) 3-Methyl-2-oxobutanoic acid <=> 2-Dehydropantoate. 5,10-Methylenetetrahydrofolate + 3-Methyl-2-oxobutanoic acid + H2O <=> Tetrahydrofolate + 2-Dehydropantoate (R01226, EC 2.1.2.11). Catalysed by 3-methyl-2-oxobutanoate hydroxymethyltransferase: panB (SHINM13_15360).
3) 2-Dehydropantoate <=> (R)-Pantoate. Reaction R02472. No gene is listed for this step.
4) New starting compound: L-Aspartate <=> beta-Alanine. L-Aspartate <=> beta-Alanine + CO2 (R00489, EC 4.1.1.11). Catalysed by aspartate 1-decarboxylase: panD (SHINM13_07230).
5) (R)-Pantoate + beta-Alanine <=> Pantothenate. ATP + (R)-Pantoate + beta-Alanine <=> AMP + Diphosphate + Pantothenate (R02473, EC 6.3.2.1). Catalysed by pantoate--beta-alanine ligase: panC (SHINM13_07240).

## Reaction sequence 18 (genes listed for only part of it)
1) Ammonia <=> L-Glutamine. ATP + L-Glutamate + Ammonia <=> ADP + Orthophosphate + L-Glutamine (R00253, EC 6.3.1.2). Catalysed by glutamine synthetase: glnA (SHINM13_20380), glnII (SHINM13_20390).
2) L-Glutamine <=> Carbamoyl phosphate. 2 ATP + L-Glutamine + HCO3- + H2O <=> 2 ADP + Orthophosphate + L-Glutamate + Carbamoyl phosphate (R00575, EC 6.3.5.5). Catalysed by carbamoyl-phosphate synthase large subunit: carB (SHINM13_12030); carbamoyl-phosphate synthase small subunit: carA (SHINM13_10330).
3) Carbamoyl phosphate <=> L-Citrulline. Reaction R01398. No gene is listed for this step.
4) L-Citrulline <=> N-(L-Arginino)succinate. ATP + L-Citrulline + L-Aspartate <=> AMP + Diphosphate + N-(L-Arginino)succinate (R01954, EC 6.3.4.5). Catalysed by argininosuccinate synthase: SHINM13_15920.
5) N-(L-Arginino)succinate <=> L-Arginine. N-(L-Arginino)succinate <=> Fumarate + L-Arginine (R01086, EC 4.3.2.1). Catalysed by argininosuccinate lyase: argH (SHINM13_15860).
6) L-Arginine <=> CO2 + Ammonia. Reaction R13308. No gene is listed for this step.

## Reaction sequence 19
1) Chorismate <=> Prephenate (R01715, EC 5.4.99.5). Catalysed by chorismate mutase: SHINM13_09260.
2) Prephenate <=> Phenylpyruvate. Prephenate <=> Phenylpyruvate + H2O + CO2 (R01373, EC 4.2.1.51). Catalysed by prephenate dehydratase: pheA (SHINM13_09230).
3) Phenylpyruvate <=> L-Phenylalanine. L-Phenylalanine + 2-Oxoglutarate <=> Phenylpyruvate + L-Glutamate (R00694, EC 2.6.1.1, 2.6.1.9). Catalysed by aspartate aminotransferase: aspC1 (SHINM13_01680), aspC2 (SHINM13_20510); histidinol-phosphate aminotransferase: hisC.

## Reaction sequence 20 (genes listed for only part of it)
1) Lycopene <=> delta-Carotene. Reaction R06963. No gene is listed for this step.
2) delta-Carotene <=> alpha-Carotene (R06962, EC 5.5.1.19). Catalysed by lycopene beta-cyclase: crtY.
3) alpha-Carotene <=> Zeinoxanthin. alpha-Carotene + 2 Reduced ferredoxin + H+ + Oxygen <=> Zeinoxanthin + 2 Oxidized ferredoxin + H2O (R07530, EC 1.14.15.24). Catalysed by beta-carotene 3-hydroxylase: crtZ.
4) Zeinoxanthin <=> Lutein. Reaction R07531. No gene is listed for this step.

## Further reactions
3-Oxo-OPC8-CoA <=> OPC6-CoA. OPC6-CoA + Acetyl-CoA <=> CoA + 3-Oxo-OPC8-CoA (R07891, EC 2.3.1.16). Catalysed by acetyl-CoA acyltransferase: SHINM13_13440.
3-Oxo-OPC6-CoA <=> OPC4-CoA. OPC4-CoA + Acetyl-CoA <=> CoA + 3-Oxo-OPC6-CoA (R07895, EC 2.3.1.16). Catalysed by acetyl-CoA acyltransferase: SHINM13_13440.
3-Oxo-OPC4-CoA <=> (+)-7-Isojasmonic acid CoA. (+)-7-Isojasmonic acid CoA + Acetyl-CoA <=> CoA + 3-Oxo-OPC4-CoA (R07899, EC 2.3.1.16). Catalysed by acetyl-CoA acyltransferase: SHINM13_13440.
15-cis-Phytoene <=> all-trans-Phytofluene. 15-cis-Phytoene + Acceptor <=> all-trans-Phytofluene + Reduced acceptor (R09692, EC 1.3.99.28, 1.3.99.29, 1.3.99.31). Catalysed by phytoene desaturase: crtI (SHINM13_12050).
all-trans-Phytofluene <=> all-trans-zeta-Carotene. all-trans-Phytofluene + Acceptor <=> all-trans-zeta-Carotene + Reduced acceptor (R04787, EC 1.3.99.28, 1.3.99.29, 1.3.99.31). Catalysed by phytoene desaturase: crtI.
all-trans-zeta-Carotene <=> all-trans-Neurosporene. all-trans-zeta-Carotene + Reduced acceptor + Oxygen <=> all-trans-Neurosporene + 2 H2O + Acceptor (R04798, EC 1.3.99.26, 1.3.99.28, 1.3.99.31). Catalysed by phytoene desaturase: crtI.
all-trans-Neurosporene <=> Lycopene. all-trans-Neurosporene + Reduced acceptor + Oxygen <=> Lycopene + Acceptor + 2 H2O (R04800, EC 1.3.99.26, 1.3.99.31). Catalysed by phytoene desaturase: crtI.
(S)-3-Hydroxy-3-methylglutaryl-CoA <=> (R)-Mevalonate. (R)-Mevalonate + CoA + 2 NAD+ <=> (S)-3-Hydroxy-3-methylglutaryl-CoA + 2 NADH + 2 H+ (R02081, EC 1.1.1.88). Catalysed by hydroxymethylglutaryl-CoA reductase: mvaA (SHINM13_08700).
Glycine <=> L-Serine. 5,10-Methylenetetrahydrofolate + Glycine + H2O <=> Tetrahydrofolate + L-Serine (R00945, EC 2.1.2.1). Catalysed by glycine hydroxymethyltransferase: glyA (SHINM13_15950).
Glycine <=> Ammonia. Glycine + Tetrahydrofolate + NAD+ <=> 5,10-Methylenetetrahydrofolate + Ammonia + CO2 + NADH + H+ (R01221, EC 1.4.1.27). Catalysed by glycine cleavage system P protein (glycine dehydrogenase): gcvP (SHINM13_09770); dihydrolipoyl dehydrogenase: lpdA2 (SHINM13_13070), lpdA1 (SHINM13_15230); glycine cleavage system T protein (aminomethyltransferase): gcvT (SHINM13_14190); glycine cleavage system H protein: gcvH (SHINM13_02240).

Name of this pathway: Biosynthesis of secondary metabolites - Flavobacterium ammonificans
KEGG pathway fao01110
Class: Pathway map
